AGORA2 Staphylococcus aureus M0350: Alanine and aspartate metabolism
Organism: Staphylococcus aureus M0350
8 reactions and 8 genes.

- L-alanine + H2O + NAD+ → H+ + NADH + Ammonium + Pyruvate in the cytosol. L-alanine dehydrogenase (EC 1.4.1.1), encoded by 1158523.3.1941.peg or 1158523.3.2271.peg.
- L-alanine ⇌ D-alanine in the cytosol. Alanine Racemase (EC 5.1.1.1), encoded by 1158523.3.2634.peg.
- 2 D-alanine + ATP → ADP + D-Alanyl-D-alanine + H+ + phosphate in the cytosol. D-alanine--D-alanine ligase (EC 6.3.2.4), no gene assigned.
- N(omega)-(L-Arginino)succinate ⇌ L-arginine + Fumarate in the cytosol. Argininosuccinate Lyase (EC 4.3.2.1), encoded by 1158523.3.1464_26.peg or 1158523.3.2467_25.peg.
- L-aspartate + ATP + L-citrulline → AMP + N(omega)-(L-Arginino)succinate + H+ + Diphosphate in the cytosol. Argininosuccinate Synthase (EC 6.3.4.5), encoded by 1158523.3.1465_23.peg.
- L-aspartate + ATP + L-glutamine + H2O → AMP + L-asparagine + L-glutamate + H+ + Diphosphate in the cytosol. Asparagine Synthase (Glutamine-Hydrolysing) (EC 6.3.5.4), no gene assigned.
- L-asparagine + H2O → L-aspartate + Ammonium in the cytosol. L-Asparagine Amidohydrolase / Cyanoamino Acid Metabolism / Nitrogen Metabolism Ec:3.5.1.1 Ec:3.5.1.38, encoded by 1158523.3.1980_15.peg.
- 2-Oxoglutarate + L-aspartate ⇌ L-glutamate + Oxaloacetate in the cytosol. Aspartate Transaminase (EC 2.6.1.1), encoded by 1158523.3.2524.peg.

Genes: 1158523.3.1941.peg, 1158523.3.2271.peg, 1158523.3.2634.peg, 1158523.3.1464_26.peg, 1158523.3.2467_25.peg, 1158523.3.1465_23.peg, 1158523.3.2524.peg, 1158523.3.1980_15.peg